Glutamate metabolism in Helicobacter pylori OK310
Subsystem of AGORA2 Helicobacter pylori OK310, a genome-scale metabolic model of Helicobacter pylori OK310, version 2.01. It holds 7 reactions and 8 genes.
Reactions are grouped by the subsystem they have in other AGORA2 strains.

- D-Glutamate <-> L-glutamate in the cytoplasm. glutamate racemase (EC 5.1.1.3), encoded by 1248726.3.835.peg.
- ATP + L-glutamate + H+ <-> ADP + L-Glutamyl 1-phosphate in the cytoplasm. ATP:L-glutamate 1-phosphotransferase, encoded by HPOK310_RS00290 or WP_000880037.1.
- ATP + L-glutamate + Ammonium -> ADP + L-glutamine + H+ + phosphate in the cytoplasm. Glutamine Synthetase (EC 6.3.1.2), encoded by 1248726.3.876_18.peg.
- L-glutamate + H+ -> 4-Aminobutanoate + CO2 in the cytoplasm. Glutamate Decarboxylase (EC 4.1.1.15), encoded by HPOK310_RS04825 or WP_015429205.1.
- L-glutamate + H2O + NADP+ <-> 2-Oxoglutarate + H+ + NADPH + Ammonium in the cytoplasm. glutamate dehydrogenase (NADP) (EC 1.4.1.4), encoded by 1248726.3.1044_8.peg.
- 1-Pyrroline-5-carboxylate + 2 H2O + NAD+ -> L-glutamate + H+ + NADH in the cytoplasm. 1-pyrroline-5-carboxylate dehydrogenase (EC 1.5.1.12), encoded by HPOK310_RS00350.
- L-Glutamate 5-semialdehyde + H2O + NAD+ -> L-glutamate + 2 H+ + NADH in the cytoplasm. 1-pyrroline-5-carboxylate dehydrogenase (EC 1.5.1.12), encoded by HPOK310_RS00350.